1316408.3 (emmamglass/PATHGENN): Glycerophospholipid metabolism
Organism: Streptococcus sp. HSISM1
10 reactions and 9 genes.
The model file names no subsystems; reactions are grouped by the subsystem or pathway that their identifiers have in BiGG, VMH, KEGG or MetaCyc, so a group may be only a fragment of its pathway.
Identifiers like psab:PSAB_21885 are KEGG genes, often of other species, which seem to stand in for this genome's matching genes.

reaction | equation | compartment | EC | gene rule | PMID
Glycerophosphodiester phosphodiesterase (Glycerophosphoethanolamine) | Glycerophosphoethanolamine + H2O → Aminoethanol + H+ + Glycerol-3-phosphate | cytosol | 3.1.4.2, 3.1.4.46 | psab:PSAB_21885 | -
1.1.1.8-RXN | Glycerol-3-phosphate + NAD ⇌ NADH + H+ + Glycerone-phosphate | cytosol | 1.1.1.8, 1.1.1.94 | scf:Spaf_1952 | -
Glycerol-3-Phosphate Dehydrogenase (Nad(P)+)-(Nadp) | NADP + Glycerol-3-phosphate ⇌ NADPH + H+ + Glycerone-phosphate | cytosol | 1.1.1.94 | scf:Spaf_1952 | -
CDPdiacylglycerol:sn-glycerol-3-phosphate 3-phosphatidyltransferase | CDP-diacylglycerol + Glycerol-3-phosphate ⇌ Phosphatidylglycerophosphate + CMP + H+ | cytosol | 2.7.8.5 | scp:HMPREF0833_11460 or hru:Halru_2656 | -
Phosphatidylglycerophosphate phosphohydrolase | H2O + Phosphatidylglycerophosphate ⇌ Phosphate + Phosphatidylglycerol | cytosol | 3.1.3.27 | spb:M28_Spy1548 | -
cardiolipin synthase | 2 Phosphatidylglycerol ⇌ Cardiolipin + Glycerol | cytosol | 2.7.8.- | scp:HMPREF0833_11394 or scf:Spaf_1082 | -
CTP:sn-glycerol-3-phosphate cytidylyltransferase | CTP + Glycerol-3-phosphate ⇌ CDPglycerol + PPi | cytosol | 2.7.7.39 | - | -
Sn-Glycero-3-Phosphocholine Glycerophosphohydrolase | Glycerophosphocholine + H2O → Choline + H+ + Glycerol-3-phosphate | cytosol | 3.1.4.2, 3.1.4.46 | psab:PSAB_21885 | -
CTP:phosphatidate cytidyltransferase | CTP + 1,2-diacyl-sn-glycerol 3-phosphate ⇌ PPi + CDP-diacylglycerol | cytosol | 2.7.7.41 | scp:HMPREF0833_11752 | -
Phsophatidyl-L-serine carboxy-lyase | ps_BS + H+ ⇌ Phosphatidylethanolamine + CO2 | cytosol | 4.1.1.65 | lbj:LBJ_1632 | -

Genes: scf:Spaf_1952, scp:HMPREF0833_11394, scf:Spaf_1082, psab:PSAB_21885, scp:HMPREF0833_11460, hru:Halru_2656, scp:HMPREF0833_11752, lbj:LBJ_1632, spb:M28_Spy1548